Glycolysis / Gluconeogenesis in Levilactobacillus brevis
Subsystem of Lactobacillus brevis strain D6 (Tjmoutinho/Lactobacillus), a genome-scale metabolic model of Levilactobacillus brevis. It holds 21 reactions and 30 genes.
The model file names no subsystems; reactions are grouped by the subsystem or pathway that their identifiers have in BiGG, VMH, KEGG or MetaCyc, so a group may be only a fragment of its pathway.

- Oxaloacetate + ITP <-> CO2 + Phosphoenolpyruvate + IDP in the cytosol. ITP:oxaloacetate carboxy-lyase (adding ITP; phosphoenolpyruvate-forming) (EC 4.1.1.32), encoded by 1580__SBML_DOT@SBML_DOT__peg_._74.
- ATP + Pyruvate <-> ADP + Phosphoenolpyruvate + H+ in the cytosol. ATP:pyruvate 2-O-phosphotransferase (EC 2.7.1.40), encoded by 1580__SBML_DOT@SBML_DOT__peg_._1066.
- 2-Phospho-D-glycerate <-> H2O + Phosphoenolpyruvate in the cytosol. 2-phospho-D-glycerate hydro-lyase (phosphoenolpyruvate-forming) (EC 4.2.1.11), encoded by 1580__SBML_DOT@SBML_DOT__peg_._1500.
- H2O + Salicin-6P -> beta-D-Glucose 6-phosphate + Saligenin in the cytosol. Salicin 6-phosphate glucohydrolase (EC 3.2.1.86), encoded by (1580__SBML_DOT@SBML_DOT__peg_._1738 or 1580__SBML_DOT@SBML_DOT__peg_._674) or (1580__SBML_DOT@SBML_DOT__peg_._1738 or 1580__SBML_DOT@SBML_DOT__peg_._674).
- beta-D-Glucose 6-phosphate <-> D-fructose-6-phosphate in the cytosol. beta-D-Glucose 6-phosphate ketol-isomerase (EC 5.3.1.9), encoded by 1580__SBML_DOT@SBML_DOT__peg_._1448.
- ATP + beta-D-Glucose <-> ADP + H+ + beta-D-Glucose 6-phosphate in the cytosol. ATP:beta-D-glucose 6-phosphotransferase (EC 2.7.1.1, 2.7.1.2), encoded by 1580__SBML_DOT@SBML_DOT__peg_._103.
- D-glucose-6-phosphate <-> beta-D-Glucose 6-phosphate in the cytosol. alpha-D-Glucose 6-phosphate ketol-isomerase (EC 5.1.3.15, 5.3.1.9), encoded by 1580__SBML_DOT@SBML_DOT__peg_._1448.
- NAD + Phosphate + Glyceraldehyde3-phosphate <-> NADH + H+ + 1,3-Bisphospho-D-glycerate in the cytosol. D-Glyceraldehyde-3-phosphate:NAD+ oxidoreductase(phosphorylating) (EC 1.2.1.12, 1.2.1.59), encoded by 1580__SBML_DOT@SBML_DOT__peg_._1503.
- ATP + 3-Phosphoglycerate <-> ADP + 1,3-Bisphospho-D-glycerate in the cytosol. ATP:3-phospho-D-glycerate 1-phosphotransferase (EC 2.7.2.3), encoded by 1580__SBML_DOT@SBML_DOT__peg_._1502.
- Oxaloacetate + GTP -> CO2 + GDP + Phosphoenolpyruvate in the cytosol. GTP:oxaloacetate carboxy-lyase (adding GTP;phosphoenolpyruvate-forming) (EC 4.1.1.32), encoded by 1580__SBML_DOT@SBML_DOT__peg_._74.
- NAD + L-Lactate <-> NADH + Pyruvate + H+ in the cytosol. (S)-Lactate:NAD+ oxidoreductase (EC 1.1.1.27), encoded by (1580__SBML_DOT@SBML_DOT__peg_._1314 or 1580__SBML_DOT@SBML_DOT__peg_._2292) or (1580__SBML_DOT@SBML_DOT__peg_._1314 or 1580__SBML_DOT@SBML_DOT__peg_._2292).
- Pyruvate + TPP + H+ -> CO2 + 2-Hydroxyethyl-ThPP in the cytosol. pyruvate:thiamin diphosphate acetaldehydetransferase (decarboxylating) (EC 1.2.4.1, 2.2.1.6, 4.1.1.1), encoded by 1580__SBML_DOT@SBML_DOT__peg_._699 or (1580__SBML_DOT@SBML_DOT__peg_._2295 and 1580__SBML_DOT@SBML_DOT__peg_._2296).
- Lipoamide + 2-Hydroxyethyl-ThPP <-> TPP + S-Acetyldihydrolipoamide in the cytosol. 2-(alpha-Hydroxyethyl)thiamine diphosphate:lipoamide (EC 1.2.4.1), encoded by 1580__SBML_DOT@SBML_DOT__peg_._2295 and 1580__SBML_DOT@SBML_DOT__peg_._2296.
- Acetyl-CoA + Dihydrolipoamide <-> CoA + S-Acetyldihydrolipoamide in the cytosol. acetyl-CoA:enzyme N6-(dihydrolipoyl)lysine S-acetyltransferase (EC 2.3.1.12), encoded by 1580__SBML_DOT@SBML_DOT__peg_._2294.
- Glyceraldehyde3-phosphate <-> Glycerone-phosphate in the cytosol. D-glyceraldehyde-3-phosphate aldose-ketose-isomerase (EC 5.3.1.1), encoded by 1580__SBML_DOT@SBML_DOT__peg_._1501.
- 2 H+ + 2 Glucose-1-phosphate <-> D-Glucose + alpha-D-glucose-1,6-biphosphate in the cytosol. D-Glucose-1-phosphate:D-glucose-1-phosphate 6-phosphotransferase (EC 2.7.1.41), encoded by 1580__SBML_DOT@SBML_DOT__peg_._1781 or 1580__SBML_DOT@SBML_DOT__peg_._2730 or 1580__SBML_DOT@SBML_DOT__peg_._650.
- D-Glucose <-> beta-D-Glucose in the cytosol. D-glucose 1-epimerase (EC 5.1.3.3), encoded by 1580__SBML_DOT@SBML_DOT__peg_._2435 or 1580__SBML_DOT@SBML_DOT__peg_._806.
- H2O + Arbutin-6P -> Quinol + beta-D-Glucose 6-phosphate in the cytosol. Arbutin 6-phosphate glucohydrolase (EC 3.2.1.86), encoded by (1580__SBML_DOT@SBML_DOT__peg_._1738 or 1580__SBML_DOT@SBML_DOT__peg_._674) or (1580__SBML_DOT@SBML_DOT__peg_._1738 or 1580__SBML_DOT@SBML_DOT__peg_._674).
- 2-Phospho-D-glycerate <-> 3-Phosphoglycerate in the cytosol. 2-Phospho-D-glycerate 2,3-phosphomutase (EC 5.4.2.1, 5.4.2.11, 5.4.2.12), encoded by 1580__SBML_DOT@SBML_DOT__peg_._1240 or 1580__SBML_DOT@SBML_DOT__peg_._1590.
- NAD + Ethanol <-> NADH + H+ + Acetaldehyde in the cytosol. Ethanol:NAD+ oxidoreductase (EC 1.1.1.1, 1.1.1.71), encoded by (1580__SBML_DOT@SBML_DOT__peg_._1205 or 1580__SBML_DOT@SBML_DOT__peg_._126 or 1580__SBML_DOT@SBML_DOT__peg_._1732 or 1580__SBML_DOT@SBML_DOT__peg_._959) or (1580__SBML_DOT@SBML_DOT__peg_._1205 or 1580__SBML_DOT@SBML_DOT__peg_._126 or 1580__SBML_DOT@SBML_DOT__peg_._1732 or 1580__SBML_DOT@SBML_DOT__peg_._959).
- Glucose-1-phosphate <-> D-glucose-6-phosphate in the cytosol. alpha-D-Glucose 1-phosphate 1,6-phosphomutase (EC 5.4.2.2, 5.4.2.5), encoded by 1580__SBML_DOT@SBML_DOT__peg_._805 or (1580__SBML_DOT@SBML_DOT__peg_._262 or 1580__SBML_DOT@SBML_DOT__peg_._821).